Gut microbiome atlas model msp_0062: Pyruvate metabolism
Organism: Odoribacter splanchnicus (metagenomic species pangenome msp_0062)
14 reactions.
The model file names no subsystems; reactions are grouped by the subsystem or pathway that their identifiers have in BiGG, VMH, KEGG or MetaCyc, so a group may be only a fragment of its pathway.

- NAD + L-Malate <-> NADH + CO2 + Pyruvate in the cytosol. (S)-Malate:NADP+ oxidoreductase(oxaloacetate-decarboxylating) (EC 1.1.1.38, 1.1.1.39, 1.1.1.40, 4.1.1.3), no gene assigned.
- H2O + ATP + Pyruvate -> Phosphate + AMP + Phosphoenolpyruvate + H+ in the cytosol. ATP:pyruvate,water phosphotransferase (EC 2.7.9.2), no gene assigned.
- PPi + AMP + Phosphoenolpyruvate -> ATP + Phosphate + Pyruvate + H+ in the cytosol. ATP:pyruvate,orthophosphate phosphotransferase (EC 2.7.9.1), no gene assigned.
- CoA + Pyruvate -> Acetyl-CoA + Formate in the cytosol. Acetyl-CoA:formate C-acetyltransferase (EC 2.3.1.54), no gene assigned.
- H2O + Acetyl-CoA -> CoA + Acetate + H+ in the cytosol. Acetyl-CoA hydrolase (EC 3.1.2.1), no gene assigned.
- CO2 + Acetate + 2 H+ + Ferrocytochrome b1 -> H2O + Pyruvate + Ferricytochrome b1 in the cytosol. Pyruvate:ferricytochrome-b1 oxidoreductase (EC 1.2.2.2), no gene assigned.
- NADP + L-Malate <-> NADPH + CO2 + Pyruvate in the cytosol. (S)-Malate:NADP+ oxidoreductase(oxaloacetate-decarboxylating) (EC 1.1.1.38, 1.1.1.39, 1.1.1.40, 4.1.1.3), no gene assigned.
- NADH + Pyruvate + H+ -> NAD + D-Lactate in the cytosol. (R)-Lactate:NAD+ oxidoreductase (EC 1.1.1.28), no gene assigned.
- Phosphoenolpyruvate + NDP -> Pyruvate + NTP in the cytosol. NTP:pyruvate O2-phosphotransferase (EC 2.7.1.40), no gene assigned.
- Oxaloacetate + H+ -> CO2 + Pyruvate in the cytosol. Oxaloacetate carboxy-lyase (EC 4.1.1.3), no gene assigned.
- CoA + Acetyl adenylate -> AMP + Acetyl-CoA in the cytosol. Acetyl adenylate:CoA ligase (AMP-forming) (EC 6.2.1.1), no gene assigned.
- PPi + Acetyl adenylate -> ATP + Acetate + H+ in the cytosol. Acetate:CoA ligase (AMP-forming) (EC 6.2.1.1), no gene assigned.
- H2O + (R)-S-Lactoylglutathione -> GSH + H+ + D-Lactate in the cytosol. S-(2-Hydroxyacyl)glutathione hydrolase (EC 3.1.2.6), no gene assigned.
- (R)-S-Lactoylglutathione -> GSH + 2-Oxopropanal in the cytosol. (R)-S-Lactoylglutathione methylglyoxal-lyase (isomerizing) (EC 4.4.1.5), no gene assigned.